Cardiolipin Biosynthesis CL(16:1(9Z)/18:1(11Z)/18:3(9Z,12Z,15Z)/20:0) (SMP0098896, PW099919)

Organism: Drosophila melanogaster
Category: Metabolic

Steps:
1. NADH + Dihydroxyacetone phosphate + Hydrogen Ion => NAD + Glycerol 3-phosphate; catalysed by Glycerol-3-phosphate dehydrogenase [NAD(+)], cytoplasmic (Gpdh)
2. Palmitoleyl-CoA + Glycerol 3-phosphate => Coenzyme A + LPA(16:1(9Z)/0:0); catalysed by BcDNA.GH07066 (mino)
3. LPA(16:1(9Z)/0:0) + cis-Vaccenoyl-CoA => Coenzyme A + PA(16:1(9Z)/18:1(11Z)); catalysed by 1-acyl-sn-glycerol-3-phosphate acyltransferase (Agpat1)
4. Transport: PA(16:1(9Z)/18:1(11Z)) [Mitochondrial Outer Membrane] => PA(16:1(9Z)/18:1(11Z)) [Mitochondrial Inner Membrane]
5. PA(16:1(9Z)/18:1(11Z)) + Cytidine triphosphate => CDP-DG(16:1(9Z)/18:1(11Z)) + Pyrophosphate; catalysed by Phosphatidate cytidylyltransferase (CdsA-RA); EC 2.7.7.41
6. CDP-DG(16:1(9Z)/18:1(11Z)) + Glycerol 3-phosphate => Cytidine monophosphate + PGP(16:1(9Z)/18:1(11Z)); catalysed by CDP-diacylglycerol--glycerol-3-phosphate 3-phosphatidyltransferase (PL D); EC 2.7.8.5
7. Water + PGP(16:1(9Z)/18:1(11Z)) => PG(16:1(9Z)/18:1(11Z)) + Phosphate; catalysed by Phosphatidylglycerophosphatase and protein-tyrosine phosphatase 1 (PTPMT1)
8. CDP-DG(18:3(9Z,12Z,15Z)/20:0) + PG(16:1(9Z)/18:1(11Z)) => Cytidine monophosphate + CL(16:1(9Z)/18:1(11Z)/18:3(9Z,12Z,15Z)/20:0); catalysed by Probable cardiolipin synthase (CMP-forming) (CLS)

Linked pathways:
Glycolysis via Dihydroxyacetone phosphate

Proteins:
Phosphatidate cytidylyltransferase (CdsA-RA, B6IDT4); BcDNA.GH07066 (mino, Q9Y137); 1-acyl-sn-glycerol-3-phosphate acyltransferase (Agpat1, Q9VYJ4); Glycerol-3-phosphate dehydrogenase [NAD(+)], cytoplasmic (Gpdh, Q9VML0); CDP-diacylglycerol--glycerol-3-phosphate 3-phosphatidyltransferase (PL D, Q9VE36); Phosphatidylglycerophosphatase and protein-tyrosine phosphatase 1 (PTPMT1, Q9VCI6); Probable cardiolipin synthase (CMP-forming) (CLS, Q9VBN4)

Metabolites:
CDP-DG(16:1(9Z)/18:1(11Z)); CDP-DG(18:3(9Z,12Z,15Z)/20:0); CL(16:1(9Z)/18:1(11Z)/18:3(9Z,12Z,15Z)/20:0); Coenzyme A; Cytidine monophosphate; Cytidine triphosphate; Dihydroxyacetone phosphate; Glycerol 3-phosphate; Hydrogen Ion; LPA(16:1(9Z)/0:0); NAD; NADH; PA(16:1(9Z)/18:1(11Z)); PG(16:1(9Z)/18:1(11Z)); PGP(16:1(9Z)/18:1(11Z)); Palmitoleyl-CoA; Phosphate; Pyrophosphate; Water; cis-Vaccenoyl-CoA

Summary:
Cardiolipin (CL) is an important component of the inner mitochondrial membrane where it constitutes about 20% of the total lipid composition. It is essential for the optimal function of numerous enzymes that are involved in mitochondrial energy metabolism (Wikipedia). Cardiolipin biosynthesis occurs mainly in the mitochondria, but there also exists an alternative synthesis route for CDP-diacylglycerol that takes place in the endoplasmic reticulum. This second route may supplement this pathway. All membrane-localized enzymes are coloured dark green in the image. First, dihydroxyacetone phosphate (or glycerone phosphate) from glycolysis is used by the cytosolic enzyme glycerol-3-phosphate dehydrogenase [NAD(+)] to synthesize sn-glycerol 3-phosphate. Second, the mitochondrial outer membrane enzyme glycerol-3-phosphate acyltransferase esterifies an acyl-group to the sn-1 position of sn-glycerol 3-phosphate to form 1-acyl-sn-glycerol 3-phosphate (lysophosphatidic acid or LPA). Third, the enzyme 1-acyl-sn-glycerol-3-phosphate acyltransferase converts LPA into phosphatidic acid (PA or 1,2-diacyl-sn-glycerol 3-phosphate) by esterifying an acyl-group to the sn-2 position of the glycerol backbone. PA is then transferred to the inner mitochondrial membrane to continue cardiolipin synthesis. Fourth, magnesium-dependent phosphatidate cytidylyltransferase catalyzes the conversion of PA into CDP-diacylglycerol. Fifth, CDP-diacylglycerol--glycerol-3-phosphate 3-phosphatidyltransferase synthesizes phosphatidylglycerophosphate (PGP). Sixth, phosphatidylglycerophosphatase and protein-tyrosine phosphatase dephosphorylates PGP to form phosphatidylglycerol (PG). Last, cardiolipin synthase catalyzes the synthesis of cardiolipin by transferring a phosphatidyl group from a second CDP-diacylglycerol to PG. It requires a divalent metal cation cofactor.